SRR9206200.asm1 (Gibbons-Lab/2021_microbiome_course_data): genome-scale metabolic model of an organism or community that the file does not name
File SRR9206200.asm1.xml.gz in the GitHub repository Gibbons-Lab/2021_microbiome_course_data.
Description: This model was built with CarveMe version 1.5.1

The model has 2003 reactions, 1245 metabolites and 520 genes. Metabolites by compartment: cytosol 832, periplasm 215, extracellular space 198.
The model file names no subsystems; reactions are grouped by the subsystem or pathway that their identifiers have in BiGG, VMH, KEGG or MetaCyc, so a group may be only a fragment of its pathway.

Subsystems (reactions, genes):
- Exchange and demand reactions: 191, 0
- Transport, Inner Membrane: 153, 46
- Transport: 104, 55
- Nucleotide Salvage Pathway: 102, 45
- Alternate Carbon Metabolism: 94, 75
- Glycerophospholipid metabolism: 94, 12
- Cofactor and Prosthetic Group Biosynthesis: 90, 77
- PHAs Metabolism: 70, 3
- Transport, Outer Membrane Porin: 66, 2
- Inorganic Ion Transport and Metabolism: 51, 35
- Cell Envelope Biosynthesis: 46, 28
- Nucleotide Metabolism: 46, 18
- Transport, extracellular: 32, 20
- Amino Acid Metabolism: 30, 20
- Glycolysis / Gluconeogenesis: 29, 36
- Purine and Pyrimidine Biosynthesis: 28, 28
- Reactions with no subsystem: 27, 21
- Arginine and proline metabolism: 26, 21
- Murein Recycling: 23, 10
- Methionine Metabolism: 23, 12
- Oxidative Phosphorylation: 23, 26
- Transport, Outer Membrane: 22, 7
- Histidine metabolism: 21, 15
- Pyruvate metabolism: 20, 24
- Valine, leucine, and isoleucine metabolism: 20, 15
- Pyrimidine metabolism: 19, 5
- Tyrosine, Tryptophan, and Phenylalanine Metabolism: 18, 16
- Butanoate metabolism: 17, 12
- Membrane Lipid Metabolism: 16, 9
- Folate Metabolism: 16, 15
- Transport, solvent extrusion: 16, 7
- Threonine and Lysine Metabolism: 16, 21
- Fatty Acid Metabolism: 16, 6
- Cysteine Metabolism: 15, 15
- Cofactor and Prosthetic Group Metabolism: 15, 19
- Glycine and Serine Metabolism: 14, 15
- Amino acids and related molecules: 13, 12
- Citric Acid Cycle: 12, 12
- Pentose phosphate pathway: 12, 10
- Xenobiotic tolerance: 11, 3
- Nucleotides and nucleic acids: 10, 6
- ATP-driven transport: 10, 4
- Starch and sucrose metabolism: 10, 11
- Alanine and Aspartate Metabolism: 9, 10
- Central Metabolism: 8, 12
- Purine metabolism: 8, 5
- Polyprenyl Metabolism: 8, 4
- Glutamate metabolism: 8, 10
- Murein Biosynthesis: 8, 5
- Metabolite Repair: 8, 1
- Lysine biosynthesis: 7, 6
- Glycine, serine and threonine metabolism: 7, 9
- NAD Metabolism: 7, 6
- Lipid Metabolism: 7, 4
- Fructose and mannose metabolism: 6, 4
- Carbohydrates and related molecules: 6, 4
- Folate biosynthesis: 6, 3
- Valine, leucine and isoleucine degradation: 6, 3
- Iron uptake and metabolism: 6, 4
- Lipids: 5, 6
- Fatty Acid Degradation: 5, 6
- Nucleotides: 5, 2
- Transport, ABC system: 5, 5
- Nitrogen metabolism: 5, 4
- Methylglyoxal Metabolism: 5, 7
- Aromatic Compound degradation: 5, 2
- Fatty acid activation: 5, 5
- Anaplerotic Reactions: 5, 5
- Propanoate metabolism: 4, 2
- Selenoamino acid metabolism: 4, 3
- Energy Production and Conversion: 4, 3
- Alginate biosynthesis: 4, 2
- Pyrimidine catabolism: 4, 2
- Heavy Metal Tolerance: 4, 2
- Redox Metabolism: 4, 4
- Galactose metabolism: 4, 3
- Glyoxylate and dicarboxylate metabolism: 4, 4
- Fatty acid synthesis: 4, 6
- Terpenoid backbone biosynthesis: 4, 3
- Xylan Metabolism: 4, 2
- Carbohydrate Metabolism: 3, 2
- Pentose and glucuronate interconversions: 3, 2
- Amino acid metabolism: Valine, Leucine and Isoleucine biosynthesis: 3, 2
- Riboflavin metabolism: 3, 4
- Purine metabolism (De novo): 3, 4
- Sulfur metabolism: 3, 1
- Phenylalanine, tyrosine and tryptophan biosynthesis: 3, 2
- Nicotinate and nicotinamide metabolism: 3, 1
- Secondary transporters: 3, 3
- Alternate Carbon and Nitrogen source, D Amino acids Metabolism: 3, 1
- One carbon pool by folate: 3, 5
- Stickland Reaction: 3, 2
- Channel-type facilitator: 3, 6
- Cell Wall/Membrane/Envelope Metabolism: 3, 3
- TCA cycle: 3, 5
- Pantothenate and CoA biosynthesis: 2, 2
- Transport of unknown mechanism: 2, 0
- beta-Alanine metabolism: 2, 3
- ROS Detoxification: 2, 3
- Energy Metabolism: 2, 3
- Glucan Metabolism: 2, 2
- Mannan Metabolism: 2, 1
- Biomass and maintenance functions: 2, 2
- Gluconeogenesis: 2, 1
- Aminosugar metabolism: 2, 3
- Alternate Carbon: 1, 1
- Urea cycle and metabolism of amino groups: 1, 0
- PHB byosynthesis: 1, 1
- Aminosugars metabolism: 1, 0
- Alternate Carbon, Butanediol Metabolism: 1, 1
- Amino acid metabolism: Cysteine and Methionine metabolism: 1, 1
- IMP Biosynthesis: 1, 2
- Glycerolipid metabolism: 1, 3
- Ubiquinone Biosynthesis: 1, 1
- Cofactor and Prosthetic Group Biosynthesis, Pantothenate and CoA Biosynthesis: 1, 1
- Urea cycle/amino group metabolism: 1, 1
- Cell Envelope Biosynthesis, Cellulose Metabolism: 1, 1
- Other Amino Acid Metabolism: 1, 2
- Other function: 1, 1
- Membrane bioenergetics: 1, 2
- Cholesterol metabolism: 1, 3
- Alternate Carbon, Ascorbate and Aldarate Metabolism: 1, 0
- Putative Transporters: 1, 1
- Glyoxylate Metabolism: 1, 1
- Photorespiration/Glyoxylate Degredation: 1, 1
- Glutathione metabolism: 1, 2
- Teichoic acid biosynthesis: 1, 1
- Sulfite metabolism: 1, 0
- Citrate cycle (TCA cycle): 1, 1
- Fatty acid elongation: 1, 5
- Laminarine Metabolism: 1, 2
- Lysine metabolism: 1, 1
- Cofactor and Prosthetic Group Biosynthesis, Terpenoid backbone biosynthesis: 1, 1
- Inositol phosphate metabolism: 1, 0
- Cofactor biosynthesis: Folate biosynthesis: 1, 2
- Other: 1, 0
- Nitrite metabolism: 1, 1
- Ubiquinone and other terpenoid-quinone biosynthesis: 1, 0
- Vitamin B6 metabolism: 1, 0
- Aromatic Compounds Degradation, Phenylacetyl CoA Catabolom: 1, 0
- Vitamins and Cofactor Biosynthesis: 1, 1
- CoA Biosynthesis: 1, 1
- Translation: 1, 1
- PEP-dependent transporter: 1, 1
- Glycogen and sucrose metabolism: 1, 1
- Thiamine metabolism: 1, 0
- Tryptophan metabolism: 1, 2
- Peptidoglycan Metabolism: 1, 1

Biomass reaction Biomass reaction: 0.000223 10-Formyltetrahydrofolate + 0.513689 L-Alanine + 0.000223 S-Adenosyl-L-methionine + 0.295792 L-Arginine + 0.241055 L-Asparagine + 0.241055 L-Aspartate + 54.1248 ATP + 0.005205 Calcium + 0.005205 Chloride + 0.000576 Coenzyme A + 0.0001 Co2+ + 0.133508 CTP + 0.000709 Copper + 0.09158 L-Cysteine + 0.026166 DATP + 0.027017 DCTP + 0.027017 DGTP + 0.026166 DTTP + 0.000223 Flavin adenine dinucleotide oxidized + 0.006715 Fe2+ + 0.007808 Iron (Fe3+) + 0.26316 L-Glutamine + 0.26316 L-Glutamate + 0.612638 Glycine + 0.215096 GTP + 48.6015 H2O + 0.094738 L-Histidine + 0.290529 L-Isoleucine + 0.195193 Potassium + 0.450531 L-Leucine + 0.343161 L-Lysine + 0.153686 L-Methionine + 0.008675 Magnesium + 0.000223 5,10-Methylenetetrahydrofolate + 0.000691 Manganese + 0.0001 Menaquinol 8 + 0.001831 Nicotinamide adenine dinucleotide + 0.000447 Nicotinamide adenine dinucleotide phosphate + 0.185265 L-Phenylalanine + 0.221055 L-Proline + 0.000223 Pyridoxal 5'-phosphate + 0.000223 Riboflavin C17H20N4O6 + 0.215792 L-Serine + 0.004338 Sulfate + 0.000223 5,6,7,8-Tetrahydrofolate + 0.000223 Thiamine diphosphate + 0.253687 L-Threonine + 0.056843 L-Tryptophan + 0.137896 L-Tyrosine + 0.1 Undecaprenyl-diphospho-N-acetylmuramoyl-(N-acetylglucosamine)-L-ala-D-glu-meso-2,6-diaminopimeloyl-D-ala-D-ala + 0.144104 UTP + 0.423162 L-Valine + 0.000341 Zinc => 53.95 ADP + 53.95 H+ + 53.9457 Phosphate + 0.773903 Diphosphate